One subsystem of Path2Models BMID000000141404, a genome-scale metabolic model of Helicobacter pylori (strain B8): 27 reactions and 32 genes.
The model assigns no subsystems; reactions are grouped by the KEGG pathway of their KEGG reaction, so a group may be only a fragment of its pathway. Arrows are two-way because the pipeline did not curate directions.

1. ATP:L-aspartate 4-phosphotransferase, EC 2.7.2.4
   ATP + L-aspartate(1-) <-> 4-phosphonato-L-aspartic acid(2-) + ADP  (intracellular)
   Genes: HPB8_256 or MetaCyc_GJAE_254_MONOMER

2. L-Aspartate-4-semialdehyde:NADP+ oxidoreductase (phosphorylating), EC 1.2.1.11
   H(+) + 4-phosphonato-L-aspartic acid(2-) + NADPH <-> L-aspartate 4-semialdehyde + NADP(+) + phosphate  (intracellular)
   Genes: HPB8_302 or MetaCyc_GJAE_307_MONOMER

3. L-Homoserine:NAD+ oxidoreductase, EC 1.1.1.3
   H(+) + NADH(2-) + L-aspartate 4-semialdehyde <-> L-homoserine zwitterion + NAD(+)  (intracellular)
   Genes: HPB8_1031

4. L-homoserine:NADP+ oxidoreductase, EC 1.1.1.3
   H(+) + L-aspartate 4-semialdehyde + NADPH <-> L-homoserine zwitterion + NADP(+)  (intracellular)
   Genes: HPB8_1031 or MetaCyc_GJAE_1053_MONOMER

5. Methylthioadenosine methylthioribohydrolase, EC 3.2.2.16, 3.2.2.9
   adenine + 5-S-methyl-5-thio-alpha-D-ribofuranose <-> 5'-S-methyl-5'-thioadenosine + H2O  (intracellular)
   Genes: HPB8_1476

6. S-adenosylmethioninamine:putrescine 3-aminopropyltransferase, EC 2.5.1.16
   H(+) + spermidine(3+) + 5'-S-methyl-5'-thioadenosine <-> putrescine + S-adenosylmethioninaminium  (intracellular)
   Genes: HPB8_1041 or MetaCyc_GJAE_1063_MONOMER

7. S-adenosylmethioninamine:spermidine 3-aminopropyltransferase, EC 2.5.1.16, 2.5.1.22
   H(+) + 5'-S-methyl-5'-thioadenosine + spermine(4+) <-> spermidine(3+) + S-adenosylmethioninaminium  (intracellular)
   Genes: HPB8_1041

8. S-adenosyl-L-methionine carboxy-lyase [(5-deoxy-5-adenosyl)(3-aminopropyl)methylsulfonium-forming], EC 4.1.1.50
   H(+) + S-adenosyl-L-methionine <-> CO(2) + S-adenosylmethioninaminium  (intracellular)

9. L-cystathionine L-homocysteine-lyase (deaminating; pyruvate-forming), EC 4.4.1.8
   H2O + L-cystathionine dizwitterion <-> homocysteine zwitterion + NH4(+) + pyruvate  (intracellular)
   Genes: HPB8_1459 or MetaCyc_GJAE_1483_MONOMER

10. S-(5-deoxy-D-ribos-5-yl)-L-homocysteine homocysteine-lyase [(4S)-4,5-dihydroxypentan-2,3-dione-forming], EC 4.4.1.21
   homocysteine zwitterion + (S)-4,5-dihydroxypentane-2,3-dione <-> S-(5-deoxy-D-ribos-5-yl)-L-homocysteine zwitterion  (intracellular)
   Genes: HPB8_1460 or MetaCyc_GJAE_1484_MONOMER

11. S-Adenosyl-L-homocysteine homocysteinylribohydrolase, EC 3.2.2.9
   adenine + S-(5-deoxy-D-ribos-5-yl)-L-homocysteine zwitterion <-> S-adenosyl-L-homocysteine + H2O  (intracellular)
   Genes: HPB8_1476 or MetaCyc_GJAE_1501_MONOMER

12. S-Adenosyl-L-methionine:DNA (cytosine-5-)-methyltransferase, EC 2.1.1.37
   H(+) + a DNA 5-methylcytosine + S-adenosyl-L-homocysteine <-> DNA-Cytosines + S-adenosyl-L-methionine  (intracellular)
   Genes: HPB8_1059 or HPB8_1098 or HPB8_1520 or HPB8_380 or MetaCyc_GJAE_387_MONOMER or MetaCyc_GJAE_1082_MONOMER or MetaCyc_GJAE_1121_MONOMER or MetaCyc_GJAE_1540_MONOMER or MetaCyc_GJAE_1546_MONOMER

13. ATP:L-methionine S-adenosyltransferase, EC 2.5.1.6
   H2O + ATP + L-methionine zwitterion <-> diphosphate(3-) + S-adenosyl-L-methionine + phosphate  (intracellular)
   Genes: HPB8_1370 or MetaCyc_GJAE_1394_MONOMER

14. 5-Methyltetrahydropteroyltri-L-glutamate:L-homocysteine S-methyltransferase, EC 2.1.1.14
   homocysteine zwitterion + 5-methyltetrahydropteroyltri-L-glutamate(4-) <-> tetrahydropteroyltri-L-glutamate(4-) + L-methionine zwitterion  (intracellular)

15. 5-Methyltetrahydrofolate:L-homocysteine S-methyltransferase, EC 2.1.1.13, 2.1.1.14
   L-methionine zwitterion + (6S)-5,6,7,8-tetrahydrofolate <-> homocysteine zwitterion + 5-methyltetrahydrofolate(2-)  (intracellular)

16. L-Cystine L-Cysteine-lyase (deaminating), EC 4.4.1.1, 4.4.1.8
   H2O + L-cystine zwitterion <-> NH4(+) + pyruvate + 3-disulfanyl-L-alanine zwitterion  (intracellular)
   Genes: HPB8_1459

17. L-Cysteine hydrogen-sulfide-lyase (deaminating; pyruvate-forming), EC 4.1.99.1, 4.4.1.1, 4.4.1.8
   H2O + L-cysteine zwitterion <-> H(+) + NH4(+) + pyruvate + hydrogen sulfide  (intracellular)
   Genes: HPB8_1459

18. O3-acetyl-L-serine:hydrogen-sulfide 2-amino-2-carboxyethyltransferase, EC 2.5.1.47, 2.5.1.49, 2.5.1.65, 4.2.99.8
   acetate + L-cysteine zwitterion <-> O-acetyl-L-serine zwitterion + hydrogen sulfide  (intracellular)
   Genes: HPB8_1458 or MetaCyc_GJAE_1482_MONOMER

19. acetyl-CoA:L-serine O-acetyltransferase, EC 2.3.1.30
   CoA + O-acetyl-L-serine zwitterion <-> acetyl-CoA(4-) + L-serine  (intracellular)
   Genes: HPB8_278 or MetaCyc_GJAE_278_MONOMER

20. L-Serine hydro-lyase, EC 4.3.1.17
   2-aminoacrylic acid + H2O <-> L-serine  (intracellular)
   Genes: HPB8_1434

21. O3-Acetyl-L-serine acetate-lyase (adding hydrogen sulfide), EC 2.5.1.47, 2.5.1.48
   H(+) + S-sulfo-L-cysteine + acetate <-> trioxidosulfanidosulfate(1-) + O-acetyl-L-serine zwitterion  (intracellular)
   Genes: MetaCyc_GJAE_1482_MONOMER

22. O-Succinyl-L-homoserine succinate-lyase (deaminating; 2-oxobutanoate-forming), EC 2.5.1.48, 4.2.99.9
   H(+) + H2O + O-succinyl-L-homoserinate(1-) <-> 2 H(+) + NH4(+) + 2-oxobutanoate + succinate(2-)  (intracellular)
   Genes: MetaCyc_GJAE_1483_MONOMER

23. O-Succinyl-L-homoserine succinate-lyase (adding cysteine), EC 2.5.1.48, 4.2.99.9
   H(+) + succinate(2-) + L-cystathionine dizwitterion <-> L-cysteine zwitterion + O-succinyl-L-homoserinate(1-)  (intracellular)
   Genes: MetaCyc_GJAE_1483_MONOMER

24. L-cysteine:2-oxoglutarate aminotransferase, EC 2.6.1.1
   2-oxoglutarate + L-cysteine zwitterion <-> 3-mercaptopyruvate + glutamate(1-)  (intracellular)
   Genes: HPB8_876

25. L-Cysteine:2-oxoglutarate aminotransferase, EC 2.6.1.1, 2.6.1.3
   2-oxoglutarate + L-cysteine zwitterion <-> 3-mercaptopyruvate + L-glutamate  (intracellular)
   Genes: HPB8_876

26. L-cysteate:2-oxoglutarate aminotransferase, EC 2.6.1.1
   2-oxoglutarate + L-cysteate(1-) <-> 3-sulfonatopyruvate(2-) + L-glutamate  (intracellular)
   Genes: HPB8_876 or MetaCyc_GJAE_897_MONOMER

27. 3-sulfino-L-alanine:2-oxoglutarate aminotransferase, EC 2.6.1.-, 2.6.1.1
   2-oxoglutarate + 3-sulfino-L-alanine <-> 3-sulfinyl-pyruvate + L-glutamate  (intracellular)
   Genes: HPB8_876

Genes: HPB8_256, MetaCyc_GJAE_254_MONOMER, HPB8_302, MetaCyc_GJAE_307_MONOMER, HPB8_1031, MetaCyc_GJAE_1053_MONOMER, HPB8_1476, HPB8_1041, MetaCyc_GJAE_1063_MONOMER, HPB8_1459, MetaCyc_GJAE_1483_MONOMER, HPB8_1370, MetaCyc_GJAE_1394_MONOMER, HPB8_1059, HPB8_1098, HPB8_1520, HPB8_380, MetaCyc_GJAE_387_MONOMER, MetaCyc_GJAE_1082_MONOMER, MetaCyc_GJAE_1121_MONOMER, MetaCyc_GJAE_1540_MONOMER, MetaCyc_GJAE_1546_MONOMER, HPB8_1460, MetaCyc_GJAE_1484_MONOMER, MetaCyc_GJAE_1501_MONOMER, HPB8_1458, MetaCyc_GJAE_1482_MONOMER, HPB8_278, MetaCyc_GJAE_278_MONOMER, HPB8_1434, HPB8_876, MetaCyc_GJAE_897_MONOMER

Subsystem: Cysteine and methionine metabolism